Cell Envelope Biosynthesis in Porphyromonas asaccharolytica DSM 20707
Subsystem of EMBL GEMs Porphyromonas asaccharolytica DSM 20707, a genome-scale metabolic model of Porphyromonas asaccharolytica DSM 20707. It holds 98 reactions and 25 genes.
The model file names no subsystems; reactions are grouped by the subsystem or pathway that their identifiers have in BiGG, VMH, KEGG or MetaCyc, so a group may be only a fragment of its pathway.

1. 3-oxoacyl-[acyl-carrier-protein] reductase (n-C4:0), EC 1.1.1.100
   Acetoacetyl-ACP + H+ + NADPH <-> (3R)-3-Hydroxyacyl-[acyl-carrier protein] + NADP+  (cytosol)
   Genes: fabG or PORAS_RS07210

2. 3-hydroxyacyl-[acyl-carrier-protein] dehydratase (n-C4:0), EC 4.2.1.58
   (3R)-3-Hydroxyacyl-[acyl-carrier protein] -> But-2-enoyl-[acyl-carrier protein] + H2O  (cytosol)

3. Enoyl-[acyl-carrier-protein] reductase (NADH) (n-C4:0), EC 2.3.1.-
   But-2-enoyl-[acyl-carrier protein] + H+ + NADH -> Butyryl-ACP (n-C4:0ACP) + NAD+  (cytosol)
   Genes: PORAS_RS06505

4. 3-oxoacyl-[acyl-carrier-protein] synthase (n-C6:0), EC 2.3.1.86
   Butyryl-ACP (n-C4:0ACP) + H+ + Malonyl-[acyl-carrier protein] -> 3-Oxohexanoyl-[acyl-carrier protein] + Acyl carrier protein + CO2  (cytosol)
   Genes: fabF or PORAS_RS06710

5. 3-oxoacyl-[acyl-carrier-protein] reductase (n-C6:0), EC 2.3.1.86
   3-Oxohexanoyl-[acyl-carrier protein] + H+ + NADPH <-> (R)-3-Hydroxyhexanoyl-[acyl-carrier protein] + NADP+  (cytosol)
   Genes: fabG or PORAS_RS07210

6. 3-hydroxyacyl-[acyl-carrier-protein] dehydratase (n-C6:0), EC 4.2.1.59
   (R)-3-Hydroxyhexanoyl-[acyl-carrier protein] -> H2O + Trans-Hex-2-enoyl-[acyl-carrier protein]  (cytosol)

7. Enoyl-[acyl-carrier-protein] reductase (NADH) (n-C6:0), EC 2.3.1.-
   H+ + NADH + Trans-Hex-2-enoyl-[acyl-carrier protein] -> Hexanoyl-ACP (n-C6:0ACP) + NAD+  (cytosol)
   Genes: PORAS_RS06505

8. 3-oxoacyl-[acyl-carrier-protein] synthase (n-C8:0), EC 2.3.1.86
   H+ + Hexanoyl-ACP (n-C6:0ACP) + Malonyl-[acyl-carrier protein] -> 3-Oxooctanoyl-[acyl-carrier protein] + Acyl carrier protein + CO2  (cytosol)
   Genes: fabF or PORAS_RS06710

9. 3-oxoacyl-[acyl-carrier-protein] reductase (n-C8:0), EC 2.3.1.86
   3-Oxooctanoyl-[acyl-carrier protein] + H+ + NADPH <-> (R)-3-Hydroxyoctanoyl-[acyl-carrier protein] + NADP+  (cytosol)
   Genes: fabG or PORAS_RS07210

10. 3-hydroxyacyl-[acyl-carrier-protein] dehydratase (n-C8:0), EC 4.2.1.59
   (R)-3-Hydroxyoctanoyl-[acyl-carrier protein] -> H2O + Trans-Oct-2-enoyl-[acyl-carrier protein]  (cytosol)

11. Enoyl-[acyl-carrier-protein] reductase (NADH) (n-C8:0), EC 2.3.1.-
   H+ + NADH + Trans-Oct-2-enoyl-[acyl-carrier protein] -> NAD+ + Octanoyl-ACP (n-C8:0ACP)  (cytosol)
   Genes: PORAS_RS06505

12. 3-oxoacyl-[acyl-carrier-protein] synthase (n-C10:0), EC 2.3.1.86
   H+ + Malonyl-[acyl-carrier protein] + Octanoyl-ACP (n-C8:0ACP) -> 3-Oxodecanoyl-[acyl-carrier protein] + Acyl carrier protein + CO2  (cytosol)
   Genes: fabF or PORAS_RS06710

13. 3-oxoacyl-[acyl-carrier-protein] reductase (n-C10:0), EC 2.3.1.86
   3-Oxodecanoyl-[acyl-carrier protein] + H+ + NADPH <-> (R)-3-Hydroxydecanoyl-[acyl-carrier protein] + NADP+  (cytosol)
   Genes: fabG or PORAS_RS07210

14. 3-hydroxyacyl-[acyl-carrier-protein] dehydratase (n-C10:0), EC 4.2.1.59
   (R)-3-Hydroxydecanoyl-[acyl-carrier protein] -> H2O + Trans-Dec-2-enoyl-[acyl-carrier protein]  (cytosol)

15. Enoyl-[acyl-carrier-protein] reductase (NADH) (n-C10:0), EC 2.3.1.-
   H+ + NADH + Trans-Dec-2-enoyl-[acyl-carrier protein] -> Decanoyl-ACP (n-C10:0ACP) + NAD+  (cytosol)
   Genes: PORAS_RS06505

16. 3-oxoacyl-[acyl-carrier-protein] synthase (n-C12:0), EC 2.3.1.86
   Decanoyl-ACP (n-C10:0ACP) + H+ + Malonyl-[acyl-carrier protein] -> 3-Oxododecanoyl-[acyl-carrier protein] + Acyl carrier protein + CO2  (cytosol)
   Genes: fabF or PORAS_RS06710

17. 3-oxoacyl-[acyl-carrier-protein] reductase (n-C12:0), EC 2.3.1.86
   3-Oxododecanoyl-[acyl-carrier protein] + H+ + NADPH <-> (R)-3-Hydroxydodecanoyl-[acyl-carrier protein] + NADP+  (cytosol)
   Genes: fabG or PORAS_RS07210

18. 3-hydroxyacyl-[acyl-carrier-protein] dehydratase (n-C12:0), EC 4.2.1.59
   (R)-3-Hydroxydodecanoyl-[acyl-carrier protein] -> H2O + Trans-Dodec-2-enoyl-[acyl-carrier protein]  (cytosol)

19. Enoyl-[acyl-carrier-protein] reductase (NADH) (n-C12:0), EC 2.3.1.-
   H+ + NADH + Trans-Dodec-2-enoyl-[acyl-carrier protein] -> Dodecanoyl-ACP (n-C12:0ACP) + NAD+  (cytosol)
   Genes: PORAS_RS06505

20. 3-oxoacyl-[acyl-carrier-protein] synthase (n-C14:0), EC 2.3.1.86
   Dodecanoyl-ACP (n-C12:0ACP) + H+ + Malonyl-[acyl-carrier protein] -> 3-Oxotetradecanoyl-[acyl-carrier protein] + Acyl carrier protein + CO2  (cytosol)
   Genes: fabF or PORAS_RS06710

21. 3-oxoacyl-[acyl-carrier-protein] reductase (n-C14:0), EC 2.3.1.86
   3-Oxotetradecanoyl-[acyl-carrier protein] + H+ + NADPH <-> (R)-3-Hydroxytetradecanoyl-[acyl-carrier protein] + NADP+  (cytosol)
   Genes: fabG or PORAS_RS07210

22. 3-hydroxyacyl-[acyl-carrier-protein] dehydratase (n-C14:0), EC 4.2.1.59
   (R)-3-Hydroxytetradecanoyl-[acyl-carrier protein] -> H2O + Trans-Tetradec-2-enoyl-[acyl-carrier protein]  (cytosol)

23. Enoyl-[acyl-carrier-protein] reductase (NADH) (n-C14:0), EC 2.3.1.-
   H+ + NADH + Trans-Tetradec-2-enoyl-[acyl-carrier protein] -> Myristoyl-ACP (n-C14:0ACP) + NAD+  (cytosol)
   Genes: PORAS_RS06505

24. 3-oxoacyl-[acyl-carrier-protein] synthase (n-C16:0), EC 2.3.1.86
   H+ + Malonyl-[acyl-carrier protein] + Myristoyl-ACP (n-C14:0ACP) -> 3-Oxohexadecanoyl-[acyl-carrier protein] + Acyl carrier protein + CO2  (cytosol)
   Genes: fabF or PORAS_RS06710

25. 3-oxoacyl-[acyl-carrier-protein] reductase (n-C16:0), EC 2.3.1.86
   3-Oxohexadecanoyl-[acyl-carrier protein] + H+ + NADPH <-> R-3-hydroxypalmitoyl-[acyl-carrier protein] + NADP+  (cytosol)
   Genes: fabG or PORAS_RS07210

26. 3-hydroxyacyl-[acyl-carrier-protein] dehydratase (n-C16:0), EC 4.2.1.59
   R-3-hydroxypalmitoyl-[acyl-carrier protein] -> H2O + Trans-Hexadec-2-enoyl-[acyl-carrier protein]  (cytosol)

27. Enoyl-[acyl-carrier-protein] reductase (NADH) (n-C16:0), EC 1.3.1.9
   H+ + NADH + Trans-Hexadec-2-enoyl-[acyl-carrier protein] -> NAD+ + Palmitoyl-ACP (n-C16:0ACP)  (cytosol)
   Genes: PORAS_RS06505

28. 3-oxoacyl-[acyl-carrier-protein] synthase (n-C18:0), EC 2.3.1.41
   H+ + Malonyl-[acyl-carrier protein] + Palmitoyl-ACP (n-C16:0ACP) -> 3-Oxooctadecanoyl-[acyl-carrier protein] + Acyl carrier protein + CO2  (cytosol)
   Genes: fabF or PORAS_RS06710

29. 3-oxoacyl-[acyl-carrier-protein] reductase (n-C18:0), EC 1.1.1.100
   3-Oxooctadecanoyl-[acyl-carrier protein] + H+ + NADPH <-> (R)-3-Hydroxyoctadecanoyl-[acyl-carrier protein] + NADP+  (cytosol)
   Genes: fabG or PORAS_RS07210

30. 3-hydroxyacyl-[acyl-carrier-protein] dehydratase (n-C18:0), EC 4.2.1.61
   (R)-3-Hydroxyoctadecanoyl-[acyl-carrier protein] -> H2O + Trans-octadec-2-enoyl-[acyl-carrier protein]  (cytosol)

31. Enoyl-[acyl-carrier-protein] reductase (NADH) (n-C18:0), EC 1.3.1.9
   H+ + NADH + Trans-octadec-2-enoyl-[acyl-carrier protein] -> NAD+ + Octadecanoyl-ACP (n-C18:0ACP)  (cytosol)
   Genes: PORAS_RS06505

32. Acyl-[acyl-carrier-protein] synthetase (n-C14:0), EC 6.2.1.20
   Acyl carrier protein + ATP + Tetradecanoate (n-C14:0) -> AMP + Myristoyl-ACP (n-C14:0ACP) + Diphosphate  (cytosol)
   Genes: PORAS_RS08545

33. Acyl-[acyl-carrier-protein] synthetase  (n-C14:1), EC 6.2.1.20
   Acyl carrier protein + ATP + Tetradecenoate (n-C14:1) -> AMP + Diphosphate + Cis-tetradec-7-enoyl-[acyl-carrier protein] (n-C14:1)  (cytosol)
   Genes: PORAS_RS08545

34. 3-oxoacyl-[acyl-carrier-protein] synthase (n-C16:1), EC 2.3.1.41
   H+ + Malonyl-[acyl-carrier protein] + Cis-tetradec-7-enoyl-[acyl-carrier protein] (n-C14:1) -> 3-oxo-cis-palm-9-eoyl-[acyl-carrier protein] + Acyl carrier protein + CO2  (cytosol)
   Genes: fabF or PORAS_RS06710

35. 3-oxoacyl-[acyl-carrier-protein] reductase (n-C16:1), EC 1.1.1.100
   3-oxo-cis-palm-9-eoyl-[acyl-carrier protein] + H+ + NADPH -> (R)-3-hydroxy-cis-palm-9-eoyl-[acyl-carrier protein] + NADP+  (cytosol)
   Genes: fabG or PORAS_RS07210

36. 3-hydroxyacyl-[acyl-carrier-protein] dehydratase (n-C16:1), EC 4.2.1.61
   (R)-3-hydroxy-cis-palm-9-eoyl-[acyl-carrier protein] -> H2O + Trans-3-cis-9-palmitoleoyl-[acyl-carrier protein]  (cytosol)

37. Enoyl-[acyl-carrier-protein] reductase (NADH) (n-C16:1), EC 1.3.1.9
   H+ + NADH + Trans-3-cis-9-palmitoleoyl-[acyl-carrier protein] -> Cis-hexadec-9-enoyl-[acyl-carrier protein] (n-C16:1) + NAD+  (cytosol)
   Genes: PORAS_RS06505

38. 3-oxoacyl-[acyl-carrier-protein] synthase (n-C18:1), EC 2.3.1.179
   H+ + Cis-hexadec-9-enoyl-[acyl-carrier protein] (n-C16:1) + Malonyl-[acyl-carrier protein] -> 3-oxo-cis-vacc-11-enoyl-[acyl-carrier protein] + Acyl carrier protein + CO2  (cytosol)
   Genes: fabF or PORAS_RS06710

39. 3-oxoacyl-[acyl-carrier-protein] reductase (n-C18:1), EC 1.1.1.100
   3-oxo-cis-vacc-11-enoyl-[acyl-carrier protein] + H+ + NADPH -> (R)-3-hydroxy-cis-vacc-11-enoyl-[acyl-carrier protein] + NADP+  (cytosol)
   Genes: fabG or PORAS_RS07210

40. 3-hydroxyacyl-[acyl-carrier-protein] dehydratase (n-C18:1), EC 4.2.1.61
   (R)-3-hydroxy-cis-vacc-11-enoyl-[acyl-carrier protein] -> H2O + Trans-3-cis-11-vacceoyl-[acyl-carrier protein]  (cytosol)

41. Enoyl-[acyl-carrier-protein] reductase (NADH) (n-C18:1), EC 1.3.1.9
   H+ + NADH + Trans-3-cis-11-vacceoyl-[acyl-carrier protein] -> NAD+ + Cis-octadec-11-enoyl-[acyl-carrier protein] (n-C18:1)  (cytosol)
   Genes: PORAS_RS06505

42. Acyl-[acyl-carrier-protein] synthetase  (n-C16:0), EC 6.2.1.20
   Acyl carrier protein + ATP + Hexadecanoate (n-C16:0) -> AMP + Palmitoyl-ACP (n-C16:0ACP) + Diphosphate  (cytosol)
   Genes: PORAS_RS08545

43. Acyl-[acyl-carrier-protein] synthetase  (n-C16:1)
   Acyl carrier protein + ATP + Hexadecenoate (n-C16:1) -> AMP + Cis-hexadec-9-enoyl-[acyl-carrier protein] (n-C16:1) + Diphosphate  (cytosol)
   Genes: PORAS_RS08545

44. Acyl-[acyl-carrier-protein] synthetase  (n-C18:1)
   Acyl carrier protein + ATP + Octadecenoate (n-C18:1) -> AMP + Cis-octadec-11-enoyl-[acyl-carrier protein] (n-C18:1) + Diphosphate  (cytosol)
   Genes: PORAS_RS08545

45. Acyl-[acyl-carrier-protein] synthetase  (n-C18:0), EC 6.2.1.20
   Acyl carrier protein + ATP + Octadecanoate (n-C18:0) -> AMP + Octadecanoyl-ACP (n-C18:0ACP) + Diphosphate  (cytosol)
   Genes: PORAS_RS08545

46. Acyl-[acyl-carrier-protein] synthetase  (n-C12:0), EC 6.2.1.
   Acyl carrier protein + ATP + Dodecanoate (n-C12:0) -> AMP + Dodecanoyl-ACP (n-C12:0ACP) + Diphosphate  (cytosol)
   Genes: PORAS_RS08545

47. Acyl-[acyl-carrier-protein] synthetase  (n-C10:0), EC 6.2.1.20
   Acyl carrier protein + ATP + Decanoate (n-C10:0) -> AMP + Decanoyl-ACP (n-C10:0ACP) + Diphosphate  (cytosol)
   Genes: PORAS_RS08545

48. Acyl-[acyl-carrier-protein] synthetase  (n-C8:0), EC 6.2.1.
   Acyl carrier protein + ATP + Octanoate (n-C8:0) -> AMP + Octanoyl-ACP (n-C8:0ACP) + Diphosphate  (cytosol)
   Genes: PORAS_RS08545

49. Fatty-acyl-ACP hydrolase, EC 3.1.2.21
   H2O + Octanoyl-ACP (n-C8:0ACP) -> Acyl carrier protein + H+ + Octanoate (n-C8:0)  (cytosol)

50. Trans-2-decenoyl-ACP isomerase
   Trans-Dec-2-enoyl-[acyl-carrier protein] <-> Cis-dec-3-enoyl-[acyl-carrier protein] (n-C10:1)  (cytosol)

51. 3-oxoacyl-[acyl-carrier-protein] synthase (n-C12:1), EC 2.3.1.41
   Cis-dec-3-enoyl-[acyl-carrier protein] (n-C10:1) + H+ + Malonyl-[acyl-carrier protein] -> 3-oxo-cis-dodec-5-enoyl-[acyl-carrier protein] + Acyl carrier protein + CO2  (cytosol)
   Genes: fabF or PORAS_RS06710

52. 3-oxoacyl-[acyl-carrier-protein] reductase (n-C12:1), EC 1.1.1.100
   3-oxo-cis-dodec-5-enoyl-[acyl-carrier protein] + H+ + NADPH -> (R)-3-hydroxy-cis-dodec-5-enoyl-[acyl-carrier protein] + NADP+  (cytosol)
   Genes: fabG or PORAS_RS07210

53. 3-hydroxyacyl-[acyl-carrier-protein] dehydratase (n-C12:1), EC 4.2.1.61
   (R)-3-hydroxy-cis-dodec-5-enoyl-[acyl-carrier protein] -> H2O + Trans-3-cis-5-dodecenoyl-[acyl-carrier protein]  (cytosol)

54. Enoyl-[acyl-carrier-protein] reductase (NADH) (n-C12:1), EC 1.3.1.9
   H+ + NADH + Trans-3-cis-5-dodecenoyl-[acyl-carrier protein] -> Cis-dodec-5-enoyl-[acyl-carrier protein] (n-C12:1) + NAD+  (cytosol)
   Genes: PORAS_RS06505

55. 3-oxoacyl-[acyl-carrier-protein] synthase (n-C14:1), EC 2.3.1.41
   Cis-dodec-5-enoyl-[acyl-carrier protein] (n-C12:1) + H+ + Malonyl-[acyl-carrier protein] -> 3-oxo-cis-myristol-7-eoyl-[acyl-carrier protein] + Acyl carrier protein + CO2  (cytosol)
   Genes: fabF or PORAS_RS06710

56. 3-oxoacyl-[acyl-carrier-protein] reductase (n-C14:1), EC 1.1.1.100
   3-oxo-cis-myristol-7-eoyl-[acyl-carrier protein] + H+ + NADPH -> (R)-3-hydroxy-cis-myristol-7-eoyl-[acyl-carrier protein] + NADP+  (cytosol)
   Genes: fabG or PORAS_RS07210

57. 3-hydroxyacyl-[acyl-carrier-protein] dehydratase (n-C14:1), EC 4.2.1.61
   (R)-3-hydroxy-cis-myristol-7-eoyl-[acyl-carrier protein] -> H2O + Trans-3-cis-7-myristoleoyl-[acyl-carrier protein]  (cytosol)

58. Enoyl-[acyl-carrier-protein] reductase (NADH) (n-C14:1), EC 1.3.1.9
   H+ + NADH + Trans-3-cis-7-myristoleoyl-[acyl-carrier protein] -> NAD+ + Cis-tetradec-7-enoyl-[acyl-carrier protein] (n-C14:1)  (cytosol)
   Genes: PORAS_RS06505

59. D-alanine-D-alanine ligase (reversible), EC 6.3.2.4
   2 D-Alanine + ATP <-> ADP + D-Alanyl-D-alanine + H+ + Phosphate  (cytosol)
   Genes: PORAS_RS03875

60. UDP-N-acetylmuramoyl-L-alanyl-D-glutamyl-meso-2,6-diaminopimeloyl-D-alanyl-D-alanine synthetase, EC 6.3.2.10
   D-Alanyl-D-alanine + ATP + UDP-N-acetylmuramoyl-L-alanyl-D-gamma-glutamyl-meso-2,6-diaminopimelate -> ADP + H+ + Phosphate + UDP-N-acetylmuramoyl-L-alanyl-D-glutamyl-meso-2,6-diaminopimeloyl-D-alanyl-D-alanine  (cytosol)
   Genes: PORAS_RS07485

61. Phospho-N-acetylmuramoyl-pentapeptide-transferase (meso-2,6-diaminopimelate), EC 2.7.8.13
   Undecaprenyl phosphate + UDP-N-acetylmuramoyl-L-alanyl-D-glutamyl-meso-2,6-diaminopimeloyl-D-alanyl-D-alanine -> Undecaprenyl-diphospho-N-acetylmuramoyl-L-alanyl-D-glutamyl-meso-2,6-diaminopimeloyl-D-alanyl-D-alanine + UMP  (cytosol)
   Genes: mraY

62. UDP-N-acetylglucosamine-N-acetylmuramyl-(pentapeptide)pyrophosphoryl-undecaprenol N-acetylglucosamine transferase, EC 2.4.1.227
   UDP-N-acetyl-D-glucosamine + Undecaprenyl-diphospho-N-acetylmuramoyl-L-alanyl-D-glutamyl-meso-2,6-diaminopimeloyl-D-alanyl-D-alanine -> H+ + Undecaprenyl-diphospho-N-acetylmuramoyl-(N-acetylglucosamine)-L-ala-D-glu-meso-2,6-diaminopimeloyl-D-ala-D-ala + UDP  (cytosol)
   Genes: murG

63. Fatty-acid-CoA thioesterase (decanoate), EC 3.1.2.2
   Decanoyl-CoA (n-C10:0CoA) + H2O -> CoA + Decanoate (n-C10:0) + H+  (cytosol)

64. Fatty-acid-CoA thioesterase (hexadecanoate), EC 3.1.2.22
   H2O + Palmitoyl-CoA (n-C16:0CoA) -> CoA + H+ + Hexadecanoate (n-C16:0)  (cytosol)

65. Fatty-acid-CoA thioesterase (octadecanoate), EC 3.1.2.2
   H2O + Stearoyl-CoA (n-C18:0CoA) -> CoA + H+ + Octadecanoate (n-C18:0)  (cytosol)

66. Fatty-acid-CoA thioesterase (hexanoate)
   H2O + Hexanoyl-CoA (n-C6:0CoA) -> CoA + H+ + Hexanoate (n-C6:0)  (cytosol)

67. Fatty-acid-CoA ligase (dodecanoate transport via vectoral Co-A coupling)
   ATP [cytosol] + CoA [cytosol] + Dodecanoate (n-C12:0) [periplasm] + H+ [periplasm] -> AMP [cytosol] + Dodecanoyl-CoA (n-C12:0CoA) [cytosol] + H+ [cytosol] + Diphosphate [cytosol]

68. Fatty-acid-CoA ligase (tetradecenoate transport via vectoral Co-A coupling)
   ATP [cytosol] + CoA [cytosol] + H+ [periplasm] + Tetradecenoate (n-C14:1) [periplasm] -> AMP [cytosol] + H+ [cytosol] + Diphosphate [cytosol] + Tetradecenoyl-CoA (n-C14:1CoA) [cytosol]

69. Fatty-acid-CoA thioesterase (tetradecenoate)
   H2O + Tetradecenoyl-CoA (n-C14:1CoA) -> CoA + H+ + Tetradecenoate (n-C14:1)  (cytosol)

70. Fatty-acid-CoA ligase (hexadecenoate transport via vectoral Co-A coupling)
   ATP [cytosol] + CoA [cytosol] + H+ [periplasm] + Hexadecenoate (n-C16:1) [periplasm] -> AMP [cytosol] + H+ [cytosol] + Hexadecenoyl-CoA (n-C16:1CoA) [cytosol] + Diphosphate [cytosol]

71. Fatty-acid-CoA thioesterase (hexadecenoate)
   H2O + Hexadecenoyl-CoA (n-C16:1CoA) -> CoA + H+ + Hexadecenoate (n-C16:1)  (cytosol)

72. Glucosamine-1-phosphate N-acetyltransferase, EC 2.3.1.157
   Acetyl-CoA + D-Glucosamine 1-phosphate -> N-Acetyl-D-glucosamine 1-phosphate + CoA + H+  (cytosol)

73. UDP-N-acetylglucosamine diphosphorylase, EC 2.7.7.23
   N-Acetyl-D-glucosamine 1-phosphate + H+ + UTP -> Diphosphate + UDP-N-acetyl-D-glucosamine  (cytosol)

74. UDP-N-acetylglucosamine 1-carboxyvinyltransferase, EC 2.5.1.7
   Phosphoenolpyruvate + UDP-N-acetyl-D-glucosamine -> Phosphate + UDP-N-acetyl-3-O-(1-carboxyvinyl)-D-glucosamine  (cytosol)
   Genes: murA

75. UDP-N-acetylenolpyruvoylglucosamine reductase, EC 1.3.1.98
   H+ + NADPH + UDP-N-acetyl-3-O-(1-carboxyvinyl)-D-glucosamine -> NADP+ + UDP-N-acetylmuramate  (cytosol)
   Genes: murB

76. UDP-N-acetylmuramoyl-L-alanine synthetase, EC 6.3.2.8
   L-Alanine + ATP + UDP-N-acetylmuramate -> ADP + H+ + Phosphate + UDP-N-acetylmuramoyl-L-alanine  (cytosol)
   Genes: murC

77. UDP-N-acetylmuramoyl-L-alanyl-D-glutamate synthetase, EC 6.3.2.9
   ATP + D-Glutamate + UDP-N-acetylmuramoyl-L-alanine -> ADP + H+ + Phosphate + UDP-N-acetylmuramoyl-L-alanyl-D-glutamate  (cytosol)
   Genes: murD

78. UDP-N-acetylmuramoyl-L-alanyl-D-glutamyl-meso-2,6-diaminopimelate synthetase, EC 6.3.2.13
   Meso-2,6-Diaminoheptanedioate + ATP + UDP-N-acetylmuramoyl-L-alanyl-D-glutamate -> ADP + H+ + Phosphate + UDP-N-acetylmuramoyl-L-alanyl-D-gamma-glutamyl-meso-2,6-diaminopimelate  (cytosol)
   Genes: PORAS_RS00855

79. Alpha-D-glucose cytidylyltransferase, EC 2.7.7.33
   CTP + D-Glucose 1-phosphate + H+ <-> Diphosphate + CDP-glucose  (cytosol)

80. CDP glucose 4 6 dehydratase, EC 4.2.1.45
   CDP-glucose -> H2O + CDP-4-dehydro-6-deoxy-D-glucose  (cytosol)

81. CDP 4 dehydro 6 deoxyglucose reductase
   H+ + NADH + CDP-4-dehydro-6-deoxy-D-glucose -> H2O + NAD+ + CDP-4-dehydro-3-6-dideoxy-D-glucose  (cytosol)

82. CDP abequose synthase
   H+ + NADH + CDP-4-dehydro-3-6-dideoxy-D-glucose -> NAD+ + CDP-abequose  (cytosol)

83. Abequosyl transferase
   CDP-abequose + Undecaprenyl diphosphate galactose-rhamnose-mannose -> CDP + H+ + Undecaprenyl diphosphate galactose-rhamnose-mannose-abequose  (cytosol)

84. O-antigen Acetyl-Transferase
   Acetyl-CoA + Undecaprenyl diphosphate galactose-rhamnose-mannose-abequose -> CoA + Undecaprenyl diphosphate galactose-rhamnose-mannose-abequose-acetyl  (cytosol)

85. Glucose-1-phosphate thymidylyltransferase, EC 2.7.7.24
   DTTP + D-Glucose 1-phosphate + H+ -> DTDPglucose + Diphosphate  (cytosol)
   Genes: rfbA

86. DTDPglucose 4,6-dehydratase, EC 4.2.1.46
   DTDPglucose -> DTDP-4-dehydro-6-deoxy-D-glucose + H2O  (cytosol)
   Genes: WP_013760248.1 or rfbB

87. DTDP-4-dehydrorhamnose 3,5-epimerase, EC 5.1.3.13
   DTDP-4-dehydro-6-deoxy-D-glucose -> DTDP-4-dehydro-6-deoxy-L-mannose  (cytosol)
   Genes: rfbC

88. DTDP-4-dehydrorhamnose reductase, EC 1.1.1.133
   DTDP-4-dehydro-6-deoxy-L-mannose + H+ + NADPH -> DTDP-L-rhamnose + NADP+  (cytosol)
   Genes: rfbD

89. Rhamnosyl transferase
   DTDP-L-rhamnose + Undecaprenyl diphosphate galactose -> DTDP + H+ + Undecaprenyl diphosphate galactose-rhamnose  (cytosol)

90. Mannosyl transferase
   GDP-D-mannose + Undecaprenyl diphosphate galactose-rhamnose -> GDP + H+ + Undecaprenyl diphosphate galactose-rhamnose-mannose  (cytosol)

91. Glutamate racemase, EC 5.1.1.3
   D-Glutamate <-> L-Glutamate  (cytosol)
   Genes: murI

92. Phosphoglucosamine mutase, EC 5.4.2.10
   D-Glucosamine 1-phosphate <-> D-Glucosamine 6-phosphate  (cytosol)

93. Undecaprenyl-diphosphatase
   H2O + Undecaprenyl diphosphate -> H+ + Phosphate + Undecaprenyl phosphate  (cytosol)
   Genes: PORAS_RS08160

94. Undecaprenol-phosphate galactosephosphotransferase
   2 H+ + Undecaprenyl phosphate + UDPgalactose -> UMP + Undecaprenyl diphosphate galactose  (cytosol)

95. Undecaprenyl-diphosphatase (periplasm)
   H2O + Undecaprenyl diphosphate -> H+ + Phosphate + Undecaprenyl phosphate  (extracellular space)
   Genes: PORAS_RS08160

96. UDPglucose 6-dehydrogenase, EC 1.1.1.22
   H2O + 2 NAD+ + UDPglucose -> 3 H+ + 2 NADH + UDP-D-glucuronate  (cytosol)
   Genes: PORAS_RS06705 or PORAS_RS04820

97. GDP-mannose phyrophosphatase, EC 3.6.1.21
   GDP-D-mannose + H2O -> GMP + 2 H+ + D-Mannose 1-phosphate  (cytosol)

98. Mannose-1-phosphate guanylyltransferase (GDP), EC 2.7.7.22
   GDP + H+ + D-Mannose 1-phosphate -> GDP-D-mannose + Phosphate  (cytosol)
   Genes: PORAS_RS03435